Chloroalkane and chloroalkene degradation - Pseudomonas sp. HLS-6
KEGG pathway pshl00625
Organism: Pseudomonas sp. HLS-6
Projected from a reference pathway through KEGG orthologs, so not all of it need apply to this organism.
Only part of this genome's gene assignments is listed here.
Class: Metabolism > Xenobiotics biodegradation and metabolism

## Reactions
  Formaldehyde => Formate. Formaldehyde + NAD+ + H2O <=> Formate + NADH + H+ (R00604, EC 1.2.1.46). Catalysed by glutathione-independent formaldehyde dehydrogenase: fdhA (CS390_22665).
